Path2Models BMID000000141959: Fluorobenzoate degradation
Organism: Hyphomonas neptunium (strain ATCC 15444)
2 reactions and 1 gene.
The model assigns no subsystems; reactions are grouped by the KEGG pathway of their KEGG reaction, so a group may be only a fragment of its pathway. Arrows are two-way because the pipeline did not curate directions.

1. 4-fluoromuconolactone lactonohydrolase, EC 3.1.1.45
   H2O + 4-Fluoromuconolactone <=> 2 H(+) + maleylacetate + fluoride  (intracellular)
   Genes: HNE_0527
   KEGG R08121

2. 5-fluoromuconolactone lactonohydrolase, EC 3.1.1.45
   H2O + 5-Fluoromuconolactone <=> 2 H(+) + maleylacetate + fluoride  (intracellular)
   Genes: HNE_0527
   KEGG R08120